AGORA2 Lysinibacillus sphaericus OT4b 31: Nucleotide sugar metabolism
Organism: Lysinibacillus sphaericus OT4b 31
4 reactions and 7 genes.
Reactions are grouped by the subsystem they have in other AGORA2 strains.

1. CDP-3,6-dideoxy-D-glucose 2-epimerase
   CDP-3,6-dideoxy-D-glucose ⇌ CDP-3,6-dideoxy-D-mannose  (cytoplasm)
   Genes: WP_010857990.1 or H131_RS05035

2. ADP:glucose-1-phosphate adenylyltransferase
   ADP + D-Glucose 1-phosphate + H+ ⇌ ADP alpha-D-glucoside(2-) + phosphate  (cytoplasm)
   Genes: H131_RS02670 or WP_010857506.1

3. UDP-4-amino-4-deoxy-L-arabinose--oxoglutarate aminotransferase
   L-glutamate + UDP-4-ketopentose ⇌ 2-Oxoglutarate + UDP-4-amino-4-deoxy-L-arabinose  (cytoplasm)
   Genes: WP_010861202.1

4. ATP:D-ribose-5-phosphate 1-phosphotransferase
   ATP + alpha-D-Ribose 5-phosphate ⇌ ADP + H+ + D-Ribose 1,5-bisphosphate  (cytoplasm)
   Genes: H131_RS04970 or WP_010857977.1